One subsystem of Path2Models BMID000000142322, a genome-scale metabolic model of Propionibacterium avidum 44067: 2 reactions and 1 gene.
The model assigns no subsystems; reactions are grouped by the KEGG pathway of their KEGG reaction, so a group may be only a fragment of its pathway. Arrows are two-way because the pipeline did not curate directions.

1. trans-2-Methyl-5-isopropylhexa-2,5-dienoyl-CoA hydro-lyase, EC 4.2.1.17
   3-Hydroxy-2,6-dimethyl-5-methylene-heptanoyl-CoA ⇌ trans-2-Methyl-5-isopropylhexa-2,5-dienoyl-CoA + H2O  (intracellular)
   Genes: PALO_RS01485
   KEGG R06412

2. cis-2-Methyl-5-isopropylhexa-2,5-dienoyl-CoA hydro-lyase, EC 4.2.1.17
   3-Hydroxy-2,6-dimethyl-5-methylene-heptanoyl-CoA ⇌ cis-2-Methyl-5-isopropylhexa-2,5-dienoyl-CoA + H2O  (intracellular)
   Genes: PALO_RS01485
   KEGG R06411

Subsystem: Limonene and pinene degradation